Phenylalanine metabolism in an organism or community that the file does not name
Subsystem of Mycobacterium_SEED_model (GalanVE/MeIA_2025_Bioinformatica), a genome-scale metabolic model of an organism or community that the file does not name. It holds 11 reactions and 17 genes.
The model file names no subsystems; reactions are grouped by the subsystem or pathway that their identifiers have in BiGG, VMH, KEGG or MetaCyc, so a group may be only a fragment of its pathway.

- NAD + cis-3-(3-Carboxyethenyl)-3,5-cyclohexadiene-1,2-diol <-> NADH + H+ + 2,3-dihydroxicinnamic acid in the cytosol_0. 2E 3 cis 5 6 dihydroxycyclohexa 1 3 dien 1 ylprop 2 enoate NAD plus oxidoreductase (EC 1.3.1.87), encoded by fig|6666666.1447716.peg.4440.
- O2 + 2,3-dihydroxicinnamic acid -> H+ + 2-Hydroxy-6-ketononatrienedioate in the cytosol_0. 2,3-dihydroxycinnamate 1,2-dioxygenase (EC 1.13.11.16), encoded by fig|6666666.1447716.peg.4447.
- H2O + H+ + 2-Phenylacetamide <-> NH3 + PACT in the cytosol_0. 2-phenylacetamide amidohydrolase (EC 3.5.1.4), encoded by fig|6666666.1447716.peg.2864.
- NADH + O2 + H+ + Phenylpropanoate -> NAD + cis-3-(3-carboxyethyl)-3,5-cyclohexadiene-1,2-diol in the cytosol_0. 3-phenylpropanoate,NADH:oxygen oxidoreductase (2,3-hydroxylating) (EC 1.14.12.19), encoded by unknown gene and fig|6666666.1447716.peg.4444.
- NAD + cis-3-(3-carboxyethyl)-3,5-cyclohexadiene-1,2-diol <-> NADH + H+ + 2,3-Dihydroxyphenylpropanoate in the cytosol_0. 3 cis 5 6 dihydroxycyclohexa 1 3 dien 1 ylpropanoate NAD plus oxidoreductase (EC 1.3.1.87), encoded by fig|6666666.1447716.peg.4440.
- O2 + 2,3-Dihydroxyphenylpropanoate -> H+ + 2-Hydroxy-6-oxonona-2,4-diene-1,9-dioate in the cytosol_0. 2,3-dihydroxypheylpropionate 1,2-dioxygenase (EC 1.13.11.16), encoded by fig|6666666.1447716.peg.4447.
- NAD + 4 H+ + (3S)-3-Hydroxyadipyl-CoA <-> NADH + 3-Oxoadipyl-CoA in the cytosol_0. (S)-3-hydroxyacyl-CoA:NAD+ oxidoreductase (EC 1.1.1.157, 1.1.1.35), encoded by (fig|6666666.1447716.peg.866 and (fig|6666666.1447716.peg.866 or fig|6666666.1447716.peg.770 or fig|6666666.1447716.peg.772 or fig|6666666.1447716.peg.4162 or fig|6666666.1447716.peg.919)) or (fig|6666666.1447716.peg.919 or fig|6666666.1447716.peg.4162 or fig|6666666.1447716.peg.772 or fig|6666666.1447716.peg.770 or fig|6666666.1447716.peg.866).
- Pyruvate + Acetaldehyde <-> 4-Hydroxy-2-oxovalerate in the cytosol_0. 4 hydroxy 2 oxopentanoate pyruvate lyase acetaldehyde forming (EC 4.1.3.39), encoded by (fig|6666666.1447716.peg.4450 or fig|6666666.1447716.peg.638) or (fig|6666666.1447716.peg.4450 or fig|6666666.1447716.peg.638).
- H2O + Oxopent-4-enoate -> 4-Hydroxy-2-oxovalerate in the cytosol_0. 2-oxopent-4-enoate hydratase (EC 4.2.1.80), encoded by fig|6666666.1447716.peg.4448 or fig|6666666.1447716.peg.636.
- 2-Oxoglutarate + L-Phenylalanine <-> L-Glutamate + Phenylpyruvate in the cytosol_0. L-Phenylalanine:2-oxoglutarate aminotransferase (EC 2.6.1.1, 2.6.1.5, 2.6.1.57), encoded by (fig|6666666.1447716.peg.224 or fig|6666666.1447716.peg.2206) and fig|6666666.1447716.peg.2713.
- O2 + Phenylpyruvate -> CO2 + 2-Hydroxyphenylacetate in the cytosol_0. Phenylpyruvate:oxygen oxidoreductase (hydroxylating,decarboxylating) (EC 1.13.11.27), encoded by fig|6666666.1447716.peg.908 or fig|6666666.1447716.peg.908.

Genes: fig|6666666.1447716.peg.4440, fig|6666666.1447716.peg.2864, fig|6666666.1447716.peg.4447, fig|6666666.1447716.peg.908, fig|6666666.1447716.peg.4444, fig|6666666.1447716.peg.866, fig|6666666.1447716.peg.770, fig|6666666.1447716.peg.772, fig|6666666.1447716.peg.4162, fig|6666666.1447716.peg.919, fig|6666666.1447716.peg.4450, fig|6666666.1447716.peg.638, fig|6666666.1447716.peg.4448, fig|6666666.1447716.peg.636, fig|6666666.1447716.peg.224, fig|6666666.1447716.peg.2206, fig|6666666.1447716.peg.2713